One subsystem of Model Exported from COBRA Toolbox (Rimmi-K/chkn26), a genome-scale metabolic model of an organism or community that the file does not name: 13 reactions.
The model file names no subsystems; reactions are grouped by the subsystem or pathway that their identifiers have in BiGG, VMH, KEGG or MetaCyc, so a group may be only a fragment of its pathway.

- CoA [cytosol] <-> CoA [nucleus]. Coenzyme A transport  nuclear, no gene assigned.
- Hydrogen peroxide [cytosol] <-> Hydrogen peroxide [nucleus]. Hydrogen peroxide nuclear transport, no gene assigned.
- H2O [nucleus] <-> H2O [cytosol]. H2O transport  nuclear, no gene assigned.
- superoxide [cytosol] <-> superoxide [nucleus]. Superoxide anion transport via diffusion (nucleus), no gene assigned.
- O2 [cytosol] <-> O2 [nucleus]. O2 transport (diffusion), nucleus, no gene assigned.
- phosphate [nucleus] <-> phosphate [cytosol]. Phosphate transport, nuclear, no gene assigned.
- L-lysinium(1+) [cytosol] <-> L-lysinium(1+) [nucleus]. L-lysine transport, nuclear, no gene assigned.
- dIDP [cytosol] <-> dIDP [nucleus]. dIDP nuclear transport, no gene assigned.
- dITP(4-) [cytosol] <-> dITP(4-) [nucleus]. dITP nuclear transport, no gene assigned.
- dTDP [cytosol] <-> dTDP [nucleus]. dTDP nuclear transport, no gene assigned.
- dTTP [cytosol] <-> dTTP [nucleus]. dTTP diffusion in nucleus, no gene assigned.
- Biotin [cytosol] <-> Biotin [nucleus]. Biotin transport, nuclear, no gene assigned.
- Biocytin [cytosol] <-> Biocytin [nucleus]. Biocytin transport, nuclear, no gene assigned.

Subsystem: Transport, Nuclear